Lactobacillus rhamnosus strain 40f (Tjmoutinho/Lactobacillus): Reactions with no subsystem (part 2 of 2)
Organism: Lacticaseibacillus rhamnosus
297 reactions and 226 genes.

156. CDP-diacylglycerol synthetase (n-C14:1), EC 2.7.7.41
   CTP + 1,2-ditetradec-7-enoyl-sn-glycerol 3-phosphate <-> PPi + H+ + CDP-1,2-ditetradec-7-enoylglycerol  (cytosol)
   Genes: 47715__SBML_DOTcSBML_DOT__peg_._293

157. O3-acetyl-L-serine:thiosulfate 2-amino-2-carboxyethyltransferase (reducing, L-cysteine-forming), EC 2.5.1.47, 2.5.1.49
   H2S2O3 + O-Acetyl-L-serine + trdrd -> Acetate + H+ + Sulfite + L-Cysteine + trdox  (cytosol)
   Genes: 47715__SBML_DOTcSBML_DOT__peg_._1734

158. citrate oxaloacetate-lyase (forming acetate from the pro-S carboxymethyl group of citrate), EC 4.1.3.6
   Citrate <-> Acetate + Oxaloacetate  (cytosol)
   Genes: 47715__SBML_DOTcSBML_DOT__peg_._1776 or 47715__SBML_DOTcSBML_DOT__peg_._1775 or 47715__SBML_DOTcSBML_DOT__peg_._1777

159. NADH dehydrogenase (menaquinone-8 & 0 protons), EC 1.6.5.3
   NADH + H+ + Menaquinone 8 -> NAD + Menaquinol 8  (cytosol)
   Genes: 47715__SBML_DOTcSBML_DOT__peg_._1163

160. quinone reductase, EC 1.6.5.2, 1.6.5.3
   NADH + H+ + 2-Demethylmenaquinone 8 <-> NAD + 2-Demethylmenaquinol 8  (cytosol)
   Genes: 47715__SBML_DOTcSBML_DOT__peg_._1163

161. rxn02687, EC 1.1.1.379, 1.2.1.-
   NAD + (R)-Mandelate <-> NADH + H+ + Benzoylformate  (cytosol)
   Genes: 47715__SBML_DOTcSBML_DOT__peg_._769

162. 4-methyl-pentanoyl-ACP:malonyl-[acyl-carrier-protein] C-acyltransferase (decarboxylating), EC 2.3.1.0
   Malonyl-acyl-carrierprotein- + 4-methyl-pentanoyl-ACP -> CO2 + ACP + 6-methyl-3-oxo-heptanoyl-ACP  (cytosol)
   Genes: 47715__SBML_DOTcSBML_DOT__peg_._93 and 47715__SBML_DOTcSBML_DOT__peg_._98

163. ATP:sedoheptulose 1-phosphotransferase, EC 2.7.1.3
   ATP + Volemulose <-> ADP + Sedoheptulose 1-phosphate  (cytosol)
   Genes: 47715__SBML_DOTcSBML_DOT__peg_._3049

164. reduced-riboflavin:NAD+ oxidoreductase, EC 1.5.1.30, 1.5.1.41
   NADH + 2 H+ + Riboflavin <-> NAD + Reduced riboflavin  (cytosol)
   Genes: 47715__SBML_DOTcSBML_DOT__peg_._356

165. 2-Acetolactate carboxy-lyase, EC 4.1.1.5
   H+ + ALCTT -> CO2 + ACTN  (cytosol)
   Genes: 47715__SBML_DOTcSBML_DOT__peg_._1756

166. NAD kinase (dTTP), EC 2.7.1.23
   NAD + TTP <-> NADP + H+ + dTDP  (cytosol)
   Genes: 47715__SBML_DOTcSBML_DOT__peg_._640

167. methionyl aminopeptidase
   H2O + gly-pro-L -> Glycine + L-Proline  (cytosol)
   Genes: 47715__SBML_DOTcSBML_DOT__peg_._1600 or (47715__SBML_DOTcSBML_DOT__peg_._2953 or 47715__SBML_DOTcSBML_DOT__peg_._361)

168. FACOAL150(anteiso), EC 6.2.1.3
   ATP + CoA + fa4 -> PPi + AMP + fa4coa  (cytosol)
   Genes: 47715__SBML_DOTcSBML_DOT__peg_._1474

169. lactate oxidation, EC 1.1.2.3
   L-Lactate + Ubiquinone-8 -> Pyruvate + Ubiquinol-8  (cytosol)
   Genes: 47715__SBML_DOTcSBML_DOT__peg_._1205 or 47715__SBML_DOTcSBML_DOT__peg_._1336 or 47715__SBML_DOTcSBML_DOT__peg_._1698 or 47715__SBML_DOTcSBML_DOT__peg_._2739

170. 2-Acetolactate pyruvate-lyase (carboxylating), EC 2.2.1.6
   TPP + ALCTT <-> Pyruvate + 2-Hydroxyethyl-ThPP  (cytosol)
   Genes: 47715__SBML_DOTcSBML_DOT__peg_._1757

171. 6-methyl-heptanoyl-ACP:malonyl-[acyl-carrier-protein] C-acyltransferase (decarboxylating), EC 2.3.1.0
   Malonyl-acyl-carrierprotein- + 6-methyl-heptanoyl-ACP -> CO2 + ACP + 8-methyl-3-oxo-nonanoyl-ACP  (cytosol)
   Genes: 47715__SBML_DOTcSBML_DOT__peg_._93 and 47715__SBML_DOTcSBML_DOT__peg_._98

172. isopentadecanoyl-Diacylglycerol kinase, EC 2.7.1.107
   ATP + 1,2-Diisopentadecanoyl-sn-glycerol <-> ADP + 1,2-diisopentadecanoyl-sn-glycerol 3-phosphate  (cytosol)
   Genes: 47715__SBML_DOTcSBML_DOT__peg_._2890

173. isopentadecanoyl-phosphatidate cytidylyltransferase, EC 2.7.7.41
   CTP + 1,2-diisopentadecanoyl-sn-glycerol 3-phosphate <-> PPi + H+ + CDP-1,2-diisopentadecanoylglycerol  (cytosol)
   Genes: 47715__SBML_DOTcSBML_DOT__peg_._293

174. Biuret amidohydrolase, EC 3.5.1.84
   H2O + H+ + Biuret <-> CO2 + NH3 + Urea  (cytosol)
   Genes: 47715__SBML_DOTcSBML_DOT__peg_._1342

175. D-ribose aldose-ketose-isomerase, EC 5.3.1.20
   D-Ribose <-> D-Ribulose  (cytosol)
   Genes: 47715__SBML_DOTcSBML_DOT__peg_._791

176. diacylglycerol kinase (n-C18:1), EC 2.7.1.107
   ATP + 1,2-Diacyl-sn-glycerol dioctadec-11-enoyl <-> ADP + 1,2-dioctadec-11-enoyl-sn-glycerol 3-phosphate  (cytosol)
   Genes: 47715__SBML_DOTcSBML_DOT__peg_._2890

177. CDP-diacylglycerol synthetase (n-C18:1), EC 2.7.7.41
   CTP + 1,2-dioctadec-11-enoyl-sn-glycerol 3-phosphate <-> PPi + H+ + CDP-1,2-dioctadec-11-enoylglycerol  (cytosol)
   Genes: 47715__SBML_DOTcSBML_DOT__peg_._293

178. diacylglycerol kinase (n-C16:0), EC 2.7.1.107
   ATP + 1,2-Diacyl-sn-glycerol dihexadecanoyl <-> ADP + 1,2-dihexadecanoyl-sn-glycerol 3-phosphate  (cytosol)
   Genes: 47715__SBML_DOTcSBML_DOT__peg_._2890

179. CDP-diacylglycerol synthetase (n-C16:0), EC 2.7.7.41
   CTP + 1,2-dihexadecanoyl-sn-glycerol 3-phosphate <-> PPi + H+ + CDP-1,2-dihexadecanoylglycerol  (cytosol)
   Genes: 47715__SBML_DOTcSBML_DOT__peg_._293

180. isopentadecanoyl-lipoteichoic acid synthesis (n=24), unlinked, D-alanine substituted
   24 ATP + 24 D-Alanine + Isopentadecanoyllipoteichoic acid (n=24), linked, unsubstituted -> 24 PPi + 24 AMP + 48 H+ + Isopentadecanoyllipoteichoic acid (n=24), linked, D-alanine substituted  (cytosol)
   Genes: 47715__SBML_DOTcSBML_DOT__peg_._992

181. Undecaprenyl-diphospho-N-acetylmuramoyl-(N-acetylglucosamine)-, EC 6.3.1.2
   ATP + NH3 + Undecaprenyl-diphospho-N-acetylmuramoyl-(N-acetylglucosamine)-L-alanyl-D-glutamyl-L-lysyl-D-alanyl-D-alanine -> ADP + Phosphate + H+ + Undecaprenyl-diphospho-N-acetylmuramoyl-(N-acetylglucosamine)-L-alanyl-D-glutaminyl-L-lysyl-D-alanyl-D-alanine  (cytosol)
   Genes: 47715__SBML_DOTcSBML_DOT__peg_._371

182. guanylate kinase (GMP:dATP)
   H+ + dATP + GMP <-> GDP + dADP  (cytosol)
   Genes: 47715__SBML_DOTcSBML_DOT__peg_._346

183. rxn03282, EC 1.1.1.1
   NAD + 5beta-Cholestane-3alpha,7alpha,26-triol <-> NADH + H+ + 3alpha,7alpha-Dihydroxy-5beta-cholestan-26-al  (cytosol)
   Genes: 47715__SBML_DOTcSBML_DOT__peg_._1286 or 47715__SBML_DOTcSBML_DOT__peg_._968

184. Isomaltose 6-alpha-D-glucanohydrolase, EC 3.2.1.10
   H2O + Brachiose -> 2 D-Glucose  (cytosol)
   Genes: 47715__SBML_DOTcSBML_DOT__peg_._1289 or 47715__SBML_DOTcSBML_DOT__peg_._2469 or 47715__SBML_DOTcSBML_DOT__peg_._2470

185. RNA transcription
   -> RNA transcription  (cytosol)
   Genes: 47715__SBML_DOTcSBML_DOT__peg_._1130 and 47715__SBML_DOTcSBML_DOT__peg_._1131 and 47715__SBML_DOTcSBML_DOT__peg_._1501 and 47715__SBML_DOTcSBML_DOT__peg_._1541 and 47715__SBML_DOTcSBML_DOT__peg_._1542 and 47715__SBML_DOTcSBML_DOT__peg_._2106 and 47715__SBML_DOTcSBML_DOT__peg_._2650 and 47715__SBML_DOTcSBML_DOT__peg_._288 and 47715__SBML_DOTcSBML_DOT__peg_._320

186. N-Methylhexanamide amidohydrolase, EC 3.5.1.39
   H2O + N-Methylhexanamide <-> Methanamine + Hexanoate  (cytosol)
   Genes: 47715__SBML_DOTcSBML_DOT__peg_._616

187. ATP:[protein]-L-tyrosine O-phosphotransferase (receptor-type), EC 2.7.10.1, 2.7.10.2, 2.7.12.1
   ATP + Protein tyrosine <-> ADP + Protein tyrosine phosphate  (cytosol)
   Genes: 47715__SBML_DOTcSBML_DOT__peg_._2332

188. alpha-D-Hexose 1-phosphate 1,6-phosphomutase, EC 5.4.2.2
   alpha-D-Hexose 1-phosphate <-> alpha-D-Hexose 6-phosphate  (cytosol)
   Genes: 47715__SBML_DOTcSBML_DOT__peg_._546

189. isotetradecanoyl-lipoteichoic acid synthesis (n=24), unlinked, D-alanine substituted
   24 ATP + 24 D-Alanine + Isotetradecanoyllipoteichoic acid (n=24), linked, unsubstituted -> 24 PPi + 24 AMP + 48 H+ + Isotetradecanoyllipoteichoic acid (n=24), linked, D-alanine substituted  (cytosol)
   Genes: 47715__SBML_DOTcSBML_DOT__peg_._992

190. aminopeptidase, EC 3.4.13.18
   H2O + Ala-Leu -> L-Alanine + L-Leucine  (cytosol)
   Genes: 47715__SBML_DOTcSBML_DOT__peg_._1600 or (47715__SBML_DOTcSBML_DOT__peg_._2953 or 47715__SBML_DOTcSBML_DOT__peg_._361)

191. Secondary_alcohol:NAD+ oxidoreductase, EC 1.1.1.1
   NAD + Secondary alcohol <-> NADH + H+ + Ketone  (cytosol)
   Genes: 47715__SBML_DOTcSBML_DOT__peg_._1286 or 47715__SBML_DOTcSBML_DOT__peg_._968

192. myristoyl-lipoteichoic acid synthesis (n=24), linked, glucose substituted, EC 2.4.1.52
   24 UDP-glucose + Myristoyllipoteichoic acid (n=24), linked, unsubstituted <-> 24 UDP + Myristoyllipoteichoic acid (n=24), linked, glucose substituted  (cytosol)
   Genes: 47715__SBML_DOTcSBML_DOT__peg_._256 or 47715__SBML_DOTcSBML_DOT__peg_._257 or 47715__SBML_DOTcSBML_DOT__peg_._2617 or 47715__SBML_DOTcSBML_DOT__peg_._2619 or 47715__SBML_DOTcSBML_DOT__peg_._3017 or 47715__SBML_DOTcSBML_DOT__peg_._3018

193. FACOAL170(anteiso), EC 6.2.1.3
   ATP + CoA + fa12 -> PPi + AMP + fa12coa  (cytosol)
   Genes: 47715__SBML_DOTcSBML_DOT__peg_._1474

194. Protein biosynthesis
   -> Protein biosynthesis  (cytosol)
   Genes: (47715__SBML_DOTcSBML_DOT__peg_._1459 or 47715__SBML_DOTcSBML_DOT__peg_._631) and (47715__SBML_DOTcSBML_DOT__peg_._1765 or 47715__SBML_DOTcSBML_DOT__peg_._2226) and 47715__SBML_DOTcSBML_DOT__peg_._1158 and 47715__SBML_DOTcSBML_DOT__peg_._1200 and 47715__SBML_DOTcSBML_DOT__peg_._1222 and 47715__SBML_DOTcSBML_DOT__peg_._1321 and 47715__SBML_DOTcSBML_DOT__peg_._1322 and 47715__SBML_DOTcSBML_DOT__peg_._1366 and 47715__SBML_DOTcSBML_DOT__peg_._1397 and 47715__SBML_DOTcSBML_DOT__peg_._1404 and 47715__SBML_DOTcSBML_DOT__peg_._1487 and 47715__SBML_DOTcSBML_DOT__peg_._1488 and 47715__SBML_DOTcSBML_DOT__peg_._1500 and 47715__SBML_DOTcSBML_DOT__peg_._1502 and 47715__SBML_DOTcSBML_DOT__peg_._1503 and 47715__SBML_DOTcSBML_DOT__peg_._1504 and 47715__SBML_DOTcSBML_DOT__peg_._1508 and 47715__SBML_DOTcSBML_DOT__peg_._1509 and 47715__SBML_DOTcSBML_DOT__peg_._1510 and 47715__SBML_DOTcSBML_DOT__peg_._1511 and 47715__SBML_DOTcSBML_DOT__peg_._1512 and 47715__SBML_DOTcSBML_DOT__peg_._1513 and 47715__SBML_DOTcSBML_DOT__peg_._1514 and 47715__SBML_DOTcSBML_DOT__peg_._1515 and 47715__SBML_DOTcSBML_DOT__peg_._1516 and 47715__SBML_DOTcSBML_DOT__peg_._1517 and 47715__SBML_DOTcSBML_DOT__peg_._1518 and 47715__SBML_DOTcSBML_DOT__peg_._1519 and 47715__SBML_DOTcSBML_DOT__peg_._1520 and 47715__SBML_DOTcSBML_DOT__peg_._1521 and 47715__SBML_DOTcSBML_DOT__peg_._1522 and 47715__SBML_DOTcSBML_DOT__peg_._1523 and 47715__SBML_DOTcSBML_DOT__peg_._1524 and 47715__SBML_DOTcSBML_DOT__peg_._1525 and 47715__SBML_DOTcSBML_DOT__peg_._1526 and 47715__SBML_DOTcSBML_DOT__peg_._1527 and 47715__SBML_DOTcSBML_DOT__peg_._1535 and 47715__SBML_DOTcSBML_DOT__peg_._1536 and 47715__SBML_DOTcSBML_DOT__peg_._1630 and 47715__SBML_DOTcSBML_DOT__peg_._1631 and 47715__SBML_DOTcSBML_DOT__peg_._1632 and 47715__SBML_DOTcSBML_DOT__peg_._1750 and 47715__SBML_DOTcSBML_DOT__peg_._2128 and 47715__SBML_DOTcSBML_DOT__peg_._2193 and 47715__SBML_DOTcSBML_DOT__peg_._2197 and 47715__SBML_DOTcSBML_DOT__peg_._2414 and 47715__SBML_DOTcSBML_DOT__peg_._2489 and 47715__SBML_DOTcSBML_DOT__peg_._250 and 47715__SBML_DOTcSBML_DOT__peg_._260 and 47715__SBML_DOTcSBML_DOT__peg_._2630 and 47715__SBML_DOTcSBML_DOT__peg_._2632 and 47715__SBML_DOTcSBML_DOT__peg_._2646 and 47715__SBML_DOTcSBML_DOT__peg_._2723 and 47715__SBML_DOTcSBML_DOT__peg_._2730 and 47715__SBML_DOTcSBML_DOT__peg_._2881 and 47715__SBML_DOTcSBML_DOT__peg_._2882 and 47715__SBML_DOTcSBML_DOT__peg_._2894 and 47715__SBML_DOTcSBML_DOT__peg_._2899 and 47715__SBML_DOTcSBML_DOT__peg_._2900 and 47715__SBML_DOTcSBML_DOT__peg_._298 and 47715__SBML_DOTcSBML_DOT__peg_._309 and 47715__SBML_DOTcSBML_DOT__peg_._313 and 47715__SBML_DOTcSBML_DOT__peg_._332 and 47715__SBML_DOTcSBML_DOT__peg_._340 and 47715__SBML_DOTcSBML_DOT__peg_._362 and 47715__SBML_DOTcSBML_DOT__peg_._364 and 47715__SBML_DOTcSBML_DOT__peg_._390 and 47715__SBML_DOTcSBML_DOT__peg_._391 and 47715__SBML_DOTcSBML_DOT__peg_._415 and 47715__SBML_DOTcSBML_DOT__peg_._416 and 47715__SBML_DOTcSBML_DOT__peg_._421 and 47715__SBML_DOTcSBML_DOT__peg_._458 and 47715__SBML_DOTcSBML_DOT__peg_._658 and 47715__SBML_DOTcSBML_DOT__peg_._756 and 47715__SBML_DOTcSBML_DOT__peg_._978

195. D-Mannitol-1-phosphate:NAD+ 5-oxidoreductase, EC 1.1.1.17
   NAD + D-mannitol-1-phosphate <-> NADH + H+ + D-fructose-6-phosphate  (cytosol)
   Genes: 47715__SBML_DOTcSBML_DOT__peg_._2287 or 47715__SBML_DOTcSBML_DOT__peg_._2287

196. ITP:D-fructose-6-phosphate 1-phosphotransferase, EC 2.7.1.11
   ITP + D-fructose-6-phosphate <-> H+ + IDP + D-fructose-1,6-bisphosphate  (cytosol)
   Genes: 47715__SBML_DOTcSBML_DOT__peg_._2033

197. UTP:D-fructose-6-phosphate 1-phosphotransferase, EC 2.7.1.11
   UTP + D-fructose-6-phosphate <-> UDP + H+ + D-fructose-1,6-bisphosphate  (cytosol)
   Genes: 47715__SBML_DOTcSBML_DOT__peg_._2033

198. ADP:D-fructose-6-phosphate 1-phosphotransferase, EC 2.7.1.146
   ADP + D-fructose-6-phosphate <-> AMP + 2 H+ + D-fructose-1,6-bisphosphate  (cytosol)
   Genes: 47715__SBML_DOTcSBML_DOT__peg_._3296

199. CTP:D-fructose-6-phosphate 1-phosphotransferase, EC 2.7.1.11
   CTP + D-fructose-6-phosphate <-> H+ + CDP + D-fructose-1,6-bisphosphate  (cytosol)
   Genes: 47715__SBML_DOTcSBML_DOT__peg_._2033

200. D-mannose-6-phosphate aldose-ketose-isomerase, EC 5.3.1.8
   D-mannose-6-phosphate <-> D-fructose-6-phosphate  (cytosol)
   Genes: 47715__SBML_DOTcSBML_DOT__peg_._2607

201. D-glucose-6-phosphate aldose-ketose-isomerase, EC 5.3.1.9
   D-glucose-6-phosphate <-> D-fructose-6-phosphate  (cytosol)
   Genes: 47715__SBML_DOTcSBML_DOT__peg_._1563

202. 12-methyl-tridecanoyl-ACP:malonyl-[acyl-carrier-protein] C-acyltransferase (decarboxylating), EC 2.3.1.0
   Malonyl-acyl-carrierprotein- + 12-methyl-tridecanoyl-ACP -> CO2 + ACP + 14-methyl-3-oxo-pentadecanoyl-ACP  (cytosol)
   Genes: 47715__SBML_DOTcSBML_DOT__peg_._93 and 47715__SBML_DOTcSBML_DOT__peg_._98

203. isohexadecanoyl-Diacylglycerol kinase, EC 2.7.1.107
   ATP + 1,2-Diisohexadecanoyl-sn-glycerol <-> ADP + 1,2-diisohexadecanoyl-sn-glycerol 3-phosphate  (cytosol)
   Genes: 47715__SBML_DOTcSBML_DOT__peg_._2890

204. isohexadecanoyl-phosphatidate cytidylyltransferase, EC 2.7.7.41
   CTP + 1,2-diisohexadecanoyl-sn-glycerol 3-phosphate <-> PPi + H+ + CDP-1,2-diisohexadecanoylglycerol  (cytosol)
   Genes: 47715__SBML_DOTcSBML_DOT__peg_._293

205. palmitoyl-lipoteichoic acid synthesis (n=24), unlinked, D-alanine substituted
   24 ATP + 24 D-Alanine + Palmitoyllipoteichoic acid (n=24), linked, unsubstituted -> 24 PPi + 24 AMP + 48 H+ + Palmitoyllipoteichoic acid (n=24), linked, D-alanine substituted  (cytosol)
   Genes: 47715__SBML_DOTcSBML_DOT__peg_._992

206. isohexadecanoyl-lipoteichoic acid synthesis (n=24), unlinked, D-alanine substituted
   24 ATP + 24 D-Alanine + Isohexadecanoyllipoteichoic acid (n=24), linked, unsubstituted -> 24 PPi + 24 AMP + 48 H+ + Isohexadecanoyllipoteichoic acid (n=24), linked, D-alanine substituted  (cytosol)
   Genes: 47715__SBML_DOTcSBML_DOT__peg_._992

207. Sepiapterin aminohydrolase, EC 3.5.4.24
   H2O + H+ + Sepiapterin <-> NH3 + Xanthopterin-B2  (cytosol)
   Genes: 47715__SBML_DOTcSBML_DOT__peg_._816

208. fatty-acid--CoA ligase (hexadecenoate), peroxisomal
   ATP + CoA + hexadecenoate -> PPi + AMP + Hexadecenoyl-CoA  (cytosol)
   Genes: 47715__SBML_DOTcSBML_DOT__peg_._1474

209. Maltodextrin glucosidase (dextrin)
   5 H2O + Dextrin -> 6 D-Glucose  (cytosol)
   Genes: 47715__SBML_DOTcSBML_DOT__peg_._1289 or 47715__SBML_DOTcSBML_DOT__peg_._2469 or 47715__SBML_DOTcSBML_DOT__peg_._2470

210. anteisopentadecanoyl-lipoteichoic acid synthesis (n=24), linked, glucose substituted, EC 2.4.1.52
   24 UDP-glucose + Anteisopentadecanoyllipoteichoic acid (n=24), linked, unsubstituted <-> 24 UDP + Anteisopentadecanoyllipoteichoic acid (n=24), linked, glucose substituted  (cytosol)
   Genes: 47715__SBML_DOTcSBML_DOT__peg_._256 or 47715__SBML_DOTcSBML_DOT__peg_._257 or 47715__SBML_DOTcSBML_DOT__peg_._2617 or 47715__SBML_DOTcSBML_DOT__peg_._2619 or 47715__SBML_DOTcSBML_DOT__peg_._3017 or 47715__SBML_DOTcSBML_DOT__peg_._3018

211. UDPglucosamine 4-epimerase, EC 5.1.3.16
   UDP-glucosamine <-> UDP-galactosamine  (cytosol)
   Genes: 47715__SBML_DOTcSBML_DOT__peg_._2504 or 47715__SBML_DOTcSBML_DOT__peg_._855

212. Arbutin 6-phosphate glucohydrolase, EC 3.2.1.86
   H2O + Arbutin-6P <-> D-glucose-6-phosphate + Quinol  (cytosol)
   Genes: 47715__SBML_DOTcSBML_DOT__peg_._1588 or 47715__SBML_DOTcSBML_DOT__peg_._167 or 47715__SBML_DOTcSBML_DOT__peg_._2445 or 47715__SBML_DOTcSBML_DOT__peg_._714 or 47715__SBML_DOTcSBML_DOT__peg_._798

213. 6-phospho-beta-glucosidase
   H2O + Salicin-6P -> D-glucose-6-phosphate + Saligenin  (cytosol)
   Genes: 47715__SBML_DOTcSBML_DOT__peg_._1588 or 47715__SBML_DOTcSBML_DOT__peg_._167 or 47715__SBML_DOTcSBML_DOT__peg_._2445 or 47715__SBML_DOTcSBML_DOT__peg_._714 or 47715__SBML_DOTcSBML_DOT__peg_._798

214. ATP:erythritol 4-phosphotransferase, EC 2.7.1.27
   ATP + Phycite <-> ADP + D-Erythritol 4-phosphate  (cytosol)
   Genes: 47715__SBML_DOTcSBML_DOT__peg_._1263 or 47715__SBML_DOTcSBML_DOT__peg_._2958 or 47715__SBML_DOTcSBML_DOT__peg_._847

215. 3-Oxooctodecanoyl-ACP:malonyl-[acyl-carrier-protein] C-acyltransferase (decarboxylating), EC 2.3.1.0
   hexadecanoyl-acp + Malonyl-acyl-carrierprotein- -> CO2 + ACP + 3-Oxooctodecanoyl-ACP  (cytosol)
   Genes: 47715__SBML_DOTcSBML_DOT__peg_._93 and 47715__SBML_DOTcSBML_DOT__peg_._98

216. rxn04132
   H2O + 5-Hydroxyisourate -> CO2 + H+ + (R)-Allantoin  (cytosol)

217. L-Lactate dehydrogenase (menaquinone), EC 1.1.2.3
   L-Lactate + Menaquinone 8 -> Pyruvate + Menaquinol 8  (cytosol)
   Genes: 47715__SBML_DOTcSBML_DOT__peg_._1205 or 47715__SBML_DOTcSBML_DOT__peg_._1336 or 47715__SBML_DOTcSBML_DOT__peg_._1698 or 47715__SBML_DOTcSBML_DOT__peg_._2739

218. ATP:viomycin O-phosphotransferase, EC 2.7.1.103
   ATP + Viomycin <-> ADP + H+ + O-Phosphoviomycin  (cytosol)
   Genes: 47715__SBML_DOTcSBML_DOT__peg_._2890

219. anteisopentadecanoyl-Diacylglycerol kinase, EC 2.7.1.107
   ATP + 1,2-Dianteisopentadecanoyl-sn-glycerol <-> ADP + 1,2-dianteisopentadecanoyl-sn-glycerol 3-phosphate  (cytosol)
   Genes: 47715__SBML_DOTcSBML_DOT__peg_._2890

220. anteisopentadecanoyl-phosphatidate cytidylyltransferase, EC 2.7.7.41
   CTP + 1,2-dianteisopentadecanoyl-sn-glycerol 3-phosphate <-> PPi + H+ + CDP-1,2-dianteisopentadecanoylglycerol  (cytosol)
   Genes: 47715__SBML_DOTcSBML_DOT__peg_._293

221. anteisopentadecanoyl-lipoteichoic acid synthesis (n=24), unlinked, D-alanine substituted
   24 ATP + 24 D-Alanine + Anteisopentadecanoyllipoteichoic acid (n=24), linked, unsubstituted -> 24 PPi + 24 AMP + 47 H+ + Anteisopentadecanoyllipoteichoic acid (n=24), linked, D-alanine substituted  (cytosol)
   Genes: 47715__SBML_DOTcSBML_DOT__peg_._992

222. ATP:protein-L-histidine N(pi)-phosphotransferase, EC 2.7.13.1
   ATP + Protein histidine <-> ADP + H+ + Protein N-pros-phosphohistidine  (cytosol)
   Genes: 47715__SBML_DOTcSBML_DOT__peg_._159 or 47715__SBML_DOTcSBML_DOT__peg_._694

223. FACOAL140(ISO), EC 6.2.1.3
   ATP + CoA + fa1 -> PPi + AMP + fa1coa  (cytosol)
   Genes: 47715__SBML_DOTcSBML_DOT__peg_._1474

224. isotetradecanoyl-lipoteichoic acid synthesis (n=24), linked, glucose substituted, EC 2.4.1.52
   24 UDP-glucose + Isotetradecanoyllipoteichoic acid (n=24), linked, unsubstituted <-> 24 UDP + Isotetradecanoyllipoteichoic acid (n=24), linked, glucose substituted  (cytosol)
   Genes: 47715__SBML_DOTcSBML_DOT__peg_._256 or 47715__SBML_DOTcSBML_DOT__peg_._257 or 47715__SBML_DOTcSBML_DOT__peg_._2617 or 47715__SBML_DOTcSBML_DOT__peg_._2619 or 47715__SBML_DOTcSBML_DOT__peg_._3017 or 47715__SBML_DOTcSBML_DOT__peg_._3018

225. rxn06750, EC 2.4.99.8
   CMP-N-acetylneuraminate + GM2 <-> CMP + H+ + GD2  (cytosol)
   Genes: 47715__SBML_DOTcSBML_DOT__peg_._352

226. PPTT, EC 2.5.1.-, 2.5.1.33
   Isopentenyldiphosphate + pendp -> PPi + H+ + all-trans-Hexaprenyl diphosphate  (cytosol)
   Genes: (47715__SBML_DOTcSBML_DOT__peg_._158 or 47715__SBML_DOTcSBML_DOT__peg_._2214) or 47715__SBML_DOTcSBML_DOT__peg_._2215

227. trans-hexaprenyltranstransferase, EC 2.5.1.-, 2.5.1.30
   Isopentenyldiphosphate + all-trans-Hexaprenyl diphosphate -> PPi + H+ + all-trans-Heptaprenyl diphosphate  (cytosol)
   Genes: (47715__SBML_DOTcSBML_DOT__peg_._158 or 47715__SBML_DOTcSBML_DOT__peg_._2214) and 47715__SBML_DOTcSBML_DOT__peg_._2215

228. rxn12008, EC 2.5.1.-
   Isopentenyldiphosphate + all-trans-Heptaprenyl diphosphate -> PPi + H+ + Farnesylfarnesylgeraniol  (cytosol)

229. [Protein]-L-serine epimerase, EC 5.1.1.16
   Protein serine <-> [Protein]-D-serine  (cytosol)
   Genes: 47715__SBML_DOTcSBML_DOT__peg_._994

230. FACOAL170(ISO), EC 6.2.1.3
   ATP + CoA + fa11 -> PPi + AMP + fa11coa  (cytosol)
   Genes: 47715__SBML_DOTcSBML_DOT__peg_._1474

231. CMP-N-acetylneuraminate:alpha-N-acetylneuraminyl-2,3-beta-D-galactoside alpha-2,8-N-acetylneuraminyltransferase, EC 2.4.99.8
   CMP-N-acetylneuraminate + alpha-N-Acetylneuraminyl-2,3-beta-D-galactosyl-R <-> CMP + H+ + alpha-N-Acetylneuraminyl-2,8-alpha-N-acetylneuraminyl-2,3-beta-D- galactosyl-R  (cytosol)
   Genes: 47715__SBML_DOTcSBML_DOT__peg_._352

232. S-Methyl-3-phospho-1-thio-D-glycerate phosphohydrolase, EC 3.1.3.14
   H2O + S-Methyl-3-phospho-1-thio-D-glycerate <-> Phosphate + H+ + S-Methyl-1-thio-D-glycerate  (cytosol)
   Genes: 47715__SBML_DOTcSBML_DOT__peg_._950

233. isohexadecanoyl-lipoteichoic acid synthesis (n=24), linked, glucose substituted, EC 2.4.1.52
   24 UDP-glucose + Isohexadecanoyllipoteichoic acid (n=24), linked, unsubstituted <-> 24 UDP + Isohexadecanoyllipoteichoic acid (n=24), linked, glucose substituted  (cytosol)
   Genes: 47715__SBML_DOTcSBML_DOT__peg_._256 or 47715__SBML_DOTcSBML_DOT__peg_._257 or 47715__SBML_DOTcSBML_DOT__peg_._2617 or 47715__SBML_DOTcSBML_DOT__peg_._2619 or 47715__SBML_DOTcSBML_DOT__peg_._3017 or 47715__SBML_DOTcSBML_DOT__peg_._3018

234. Lysolecithin 2,3-acylmutase, EC 5.4.1.1
   3-Lysolecithin <-> 2-Lysolecithin  (cytosol)
   Genes: 47715__SBML_DOTcSBML_DOT__peg_._509 or 47715__SBML_DOTcSBML_DOT__peg_._584

235. FACOAL150(ISO), EC 6.2.1.3
   ATP + CoA + fa3 -> PPi + AMP + fa3coa  (cytosol)
   Genes: 47715__SBML_DOTcSBML_DOT__peg_._1474

236. Dihydrolipoamide:NAD+ oxidoreductase, EC 1.8.1.4
   NAD + Dihydrolipoamide <-> NADH + H+ + Lipoamide  (cytosol)
   Genes: 47715__SBML_DOTcSBML_DOT__peg_._1337

237. 2-oxoglutarate:[dihydrolipoyllysine-residue succinyltransferase]-lipoyllysine 2-oxidoreductase (decarboxylating, acceptor-succinylating), EC 1.2.4.2
   2-Oxoglutarate + H+ + Lipoamide <-> CO2 + S-Succinyldihydrolipoamide  (cytosol)
   Genes: 47715__SBML_DOTcSBML_DOT__peg_._2704

238. diacylglycerol kinase (n-C12:0), EC 2.7.1.107
   ATP + 1,2-Diacyl-sn-glycerol didodecanoyl <-> ADP + 1,2-didodecanoyl-sn-glycerol 3-phosphate  (cytosol)
   Genes: 47715__SBML_DOTcSBML_DOT__peg_._2890

239. CDP-diacylglycerol synthetase (n-C12:0), EC 2.7.7.41
   CTP + 1,2-didodecanoyl-sn-glycerol 3-phosphate <-> PPi + H+ + CDP-1,2-didodecanoylglycerol  (cytosol)
   Genes: 47715__SBML_DOTcSBML_DOT__peg_._293

240. 6-phospho-beta-D-glucosyl-(1->4)-D-glucose 6-phosphoglucohydrolase, EC 3.2.1.86
   H2O + cellobiose 6-phoshate -> D-Glucose + D-glucose-6-phosphate  (cytosol)
   Genes: (47715__SBML_DOTcSBML_DOT__peg_._1588 or 47715__SBML_DOTcSBML_DOT__peg_._167 or 47715__SBML_DOTcSBML_DOT__peg_._2445 or 47715__SBML_DOTcSBML_DOT__peg_._714 or 47715__SBML_DOTcSBML_DOT__peg_._798) or (47715__SBML_DOTcSBML_DOT__peg_._1588 or 47715__SBML_DOTcSBML_DOT__peg_._167 or 47715__SBML_DOTcSBML_DOT__peg_._2445 or 47715__SBML_DOTcSBML_DOT__peg_._714 or 47715__SBML_DOTcSBML_DOT__peg_._798)

241. Undecaprenyl-diphospho-N-acetylmuramoyl-(N-acetylglucosamine)-, EC 6.3.1.2
   ATP + NH3 + Undecaprenyl-diphospho-N-acetylmuramoyl--N-acetylglucosamine-L-ala-D-glu-meso-2-6-diaminopimeloyl-D-ala-D-ala -> ADP + Phosphate + H+ + Undecaprenyl-diphospho-N-acetylmuramoyl-(N-acetylglucosamine)-L-alanyl-D-glutaminyl-meso-2,6-diaminopimeloyl-D-alanyl-D-alanine  (cytosol)
   Genes: 47715__SBML_DOTcSBML_DOT__peg_._371

242. rxn03931, EC 3.7.1.-
   H2O + DKDI -> H+ + DKH  (cytosol)
   Genes: 47715__SBML_DOTcSBML_DOT__peg_._1905

243. ATP:5-dehydro-2-deoxy-D-gluconate 6-phosphotransferase
   ATP + DKH <-> ADP + H+ + DKHP  (cytosol)
   Genes: 47715__SBML_DOTcSBML_DOT__peg_._1903 and 47715__SBML_DOTcSBML_DOT__peg_._1904

244. adenylate kinase (Inorganic triphosphate)
   AMP + Triphosphate <-> ADP + PPi  (cytosol)
   Genes: 47715__SBML_DOTcSBML_DOT__peg_._1506

245. rxn04133
   H2O + 5-Hydroxyisourate -> CO2 + H+ + Allantoin  (cytosol)

246. Acetamide amidohydrolase, EC 3.5.1.4
   H2O + Acetamide -> NH3 + Acetate  (cytosol)
   Genes: 47715__SBML_DOTcSBML_DOT__peg_._2670

247. 8-methyl-nonanoyl-ACP:malonyl-[acyl-carrier-protein] C-acyltransferase (decarboxylating), EC 2.3.1.0
   Malonyl-acyl-carrierprotein- + 8-methyl-nonanoyl-ACP -> CO2 + ACP + 10-methyl-3-oxo-undecanoyl-ACP  (cytosol)
   Genes: 47715__SBML_DOTcSBML_DOT__peg_._93 and 47715__SBML_DOTcSBML_DOT__peg_._98

248. hydrogen peroxide reductase (thioredoxin), EC 1.11.1.-
   H2O2 + trdrd -> 2 H2O + trdox  (cytosol)
   Genes: Thioredoxin or Thioredoxin

249. Cystathionine L-homocysteine-lyase (deaminating), EC 4.4.1.8
   H2O + Cystathionine -> NH3 + Pyruvate + Homocysteine  (cytosol)
   Genes: 47715__SBML_DOTcSBML_DOT__peg_._649

250. isotetradecanoyl-Diacylglycerol kinase, EC 2.7.1.107
   ATP + 1,2-Diisotetradecanoyl-sn-glycerol <-> ADP + 1,2-diisotetradecanoyl-sn-glycerol 3-phosphate  (cytosol)
   Genes: 47715__SBML_DOTcSBML_DOT__peg_._2890

251. isotetradecanoyl-phosphatidate cytidylyltransferase, EC 2.7.7.41
   CTP + 1,2-diisotetradecanoyl-sn-glycerol 3-phosphate <-> PPi + H+ + CDP-1,2-diisotetradecanoylglycerol  (cytosol)
   Genes: 47715__SBML_DOTcSBML_DOT__peg_._293

252. S-Alkyl-L-cysteine S-oxide alkyl-sulfenate-lyase, EC 4.4.1.4
   S-Alkyl-L-cysteine S-oxide <-> Dehydroalanine + Alkyl sulfenate  (cytosol)
   Genes: 47715__SBML_DOTcSBML_DOT__peg_._649

253. fatty-acid--CoA ligase (octadecenoate)
   ATP + CoA + octadecenoate -> PPi + AMP + Octadecenoyl-CoA  (cytosol)
   Genes: 47715__SBML_DOTcSBML_DOT__peg_._1474

254. diacylglycerol kinase (n-C14:0), EC 2.7.1.107
   ATP + 1,2-Diacyl-sn-glycerol ditetradecanoyl <-> ADP + 1,2-ditetradecanoyl-sn-glycerol 3-phosphate  (cytosol)
   Genes: 47715__SBML_DOTcSBML_DOT__peg_._2890

255. CDP-diacylglycerol synthetase (n-C14:0), EC 2.7.7.41
   CTP + 1,2-ditetradecanoyl-sn-glycerol 3-phosphate <-> PPi + H+ + CDP-1,2-ditetradecanoylglycerol  (cytosol)
   Genes: 47715__SBML_DOTcSBML_DOT__peg_._293

256. 2-dehydropantoate formaldehyde-lyase (3-methyl-2-oxobutanoate-forming), EC 2.1.2.11, 4.1.2.12
   2-Dehydropantoate <-> Formaldehyde + 3-Methyl-2-oxobutanoate  (cytosol)
   Genes: 47715__SBML_DOTcSBML_DOT__peg_._1977

257. formaldehyde:NAD+ oxidoreductase (mycothiol-formylating), EC 1.2.1.-, 1.2.1.66
   NAD + Formaldehyde + Mycothiol <-> NADH + H+ + S-Formylmycothiol  (cytosol)
   Genes: 47715__SBML_DOTcSBML_DOT__peg_._769

258. 10-methyl-undecanoyl-ACP:malonyl-[acyl-carrier-protein] C-acyltransferase (decarboxylating), EC 2.3.1.0
   Malonyl-acyl-carrierprotein- + 10-methyl-undecanoyl-ACP -> CO2 + ACP + 12-methyl-3-oxo-tridecanoyl-ACP  (cytosol)
   Genes: 47715__SBML_DOTcSBML_DOT__peg_._93 and 47715__SBML_DOTcSBML_DOT__peg_._98

259. diacylglycerol kinase (n-C16:1), EC 2.7.1.107
   ATP + 1,2-Diacyl-sn-glycerol dihexadec-9-enoyl <-> ADP + 1,2-dihexadec-9-enoyl-sn-glycerol 3-phosphate  (cytosol)
   Genes: 47715__SBML_DOTcSBML_DOT__peg_._2890

260. CDP-diacylglycerol synthetase (n-C16:1), EC 2.7.7.41
   CTP + 1,2-dihexadec-9-enoyl-sn-glycerol 3-phosphate <-> PPi + H+ + CDP-1,2-dihexadec-9-enoylglycerol  (cytosol)
   Genes: 47715__SBML_DOTcSBML_DOT__peg_._293

261. TECA4S
   H2O + 30 UDP-glucose + 30 UDP-N-acetyl-D-galactosamine -> 30 UDP + 30 H+ + 30 UMP + tcam  (cytosol)

262. Adenosine 3',5'-bisphosphate 3'-phosphohydrolase, EC 3.1.3.7
   H2O + Adenosine 3-5-bisphosphate -> Phosphate + AMP  (cytosol)

263. Lysophospholipase L1 (2-acylglycerophosphoglycerol, n-C18:0) (periplasm), EC 3.1.1.5
   H+ + ocdca + Glycerophosphoglycerol -> H2O + 1-Acyl-sn-glycero-3-phosphoglycerol octadecanoyl  (cytosol)

264. Phospholipase A2 (phosphatidylglycerol, n-C18:0) (periplasm), EC 3.1.1.4
   H+ + ocdca + 1-Acyl-sn-glycero-3-phosphoglycerol octadecanoyl -> H2O + Phosphatidylglycerol dioctadecanoyl  (cytosol)

265. stearoyl-cardiolipin synthase
   2 Phosphatidylglycerol dioctadecanoyl -> Glycerol + Stearoylcardiolipin (B. subtilis)  (cytosol)

266. 2-octaprenylphenol hydroxylase
   O2 + 2 2-Octaprenylphenol -> 2 2-Octaprenyl-6-hydroxyphenol  (cytosol)

267. stearoyl-UDP-glucosyltransferase (monoglucosyl)
   UDP-glucose + 1,2-Diacyl-sn-glycerol dioctadecanoyl -> UDP + Monoglucosyl-1,2 distearoylglycerol  (cytosol)

268. stearoyl-UDP-glucosyltransferase (diglucosyl)
   UDP-glucose + Monoglucosyl-1,2 distearoylglycerol -> UDP + Diglucosyl-1,2 distearoylglycerol  (cytosol)

269. stearoyl-lipoteichoic acid synthesis (n=24), linked, unsubstituted, EC 2.7.8.12
   24 CDPglycerol + Diglucosyl-1,2 distearoylglycerol -> 24 CMP + 24 H+ + Stearoyllipoteichoic acid (n=24), linked, unsubstituted  (cytosol)

270. stearoyl-lipoteichoic acid synthesis (n=24), linked, glucose substituted, EC 2.4.1.52
   24 UDP-glucose + Stearoyllipoteichoic acid (n=24), linked, unsubstituted <-> 24 UDP + Stearoyllipoteichoic acid (n=24), linked, glucose substituted  (cytosol)
   Genes: 47715__SBML_DOTcSBML_DOT__peg_._256 or 47715__SBML_DOTcSBML_DOT__peg_._257 or 47715__SBML_DOTcSBML_DOT__peg_._2617 or 47715__SBML_DOTcSBML_DOT__peg_._2619 or 47715__SBML_DOTcSBML_DOT__peg_._3017 or 47715__SBML_DOTcSBML_DOT__peg_._3018

271. stearoyl-lipoteichoic acid synthesis (n=24), unlinked, D-alanine substituted
   24 ATP + 24 D-Alanine + Stearoyllipoteichoic acid (n=24), linked, unsubstituted -> 24 PPi + 24 AMP + 48 H+ + Stearoyllipoteichoic acid (n=24), linked, D-alanine substituted  (cytosol)
   Genes: 47715__SBML_DOTcSBML_DOT__peg_._992

272. stearoyl-lipoteichoic acid synthesis (n=24), linked, N-acetylglucosamine substituted, EC 2.7.8.-
   24 UDP-N-acetylglucosamine + Stearoyllipoteichoic acid (n=24), linked, unsubstituted -> 24 UDP + Stearoyllipoteichoic acid (n=24), linked, N-acetyl-D-glucosamine  (cytosol)

273. Lysophospholipase L2 (2-acylglycerophosphoethanolamine, n-C18:0), EC 3.1.1.5
   H+ + Glycerophosphoethanolamine + ocdca -> H2O + 2-Acyl-sn-glycero-3-phosphoethanolamine (n-C18:0)  (cytosol)

274. Phospholipase A1 (phosphatidylethanolamine, n-C18:0) (periplasm), EC 3.1.1.32
   H+ + ocdca + 2-Acyl-sn-glycero-3-phosphoethanolamine (n-C18:0) -> H2O + phosphatidylethanolamine dioctadecanoyl  (cytosol)

275. anteisoheptadecanoyl-UDP-glucosyltransferase (monoglucosyl)
   UDP-glucose + 1,2-Dianteisoheptadecanoyl-sn-glycerol -> UDP + Monoglucosyl-1,2 dianteisoheptadecanoylglycerol  (cytosol)

276. anteisoheptadecanoyl-UDP-glucosyltransferase (diglucosyl)
   UDP-glucose + Monoglucosyl-1,2 dianteisoheptadecanoylglycerol -> UDP + Diglucosyl-1,2 dianteisoheptadecanoylglycerol  (cytosol)

277. anteisoheptadecanoyl-lipoteichoic acid synthesis (n=24), linked, unsubstituted, EC 2.7.8.12
   24 CDPglycerol + Diglucosyl-1,2 dianteisoheptadecanoylglycerol -> 24 CMP + 24 H+ + Anteisoheptadecanoyllipoteichoic acid (n=24), linked, unsubstituted  (cytosol)

278. anteisoheptadecanoyl-lipoteichoic acid synthesis (n=24), linked, glucose substituted, EC 2.4.1.52
   24 UDP-glucose + Anteisoheptadecanoyllipoteichoic acid (n=24), linked, unsubstituted <-> 24 UDP + Anteisoheptadecanoyllipoteichoic acid (n=24), linked, glucose substituted  (cytosol)
   Genes: 47715__SBML_DOTcSBML_DOT__peg_._256 or 47715__SBML_DOTcSBML_DOT__peg_._257 or 47715__SBML_DOTcSBML_DOT__peg_._2617 or 47715__SBML_DOTcSBML_DOT__peg_._2619 or 47715__SBML_DOTcSBML_DOT__peg_._3017 or 47715__SBML_DOTcSBML_DOT__peg_._3018

279. anteisoheptadecanoyl-lipoteichoic acid synthesis (n=24), unlinked, D-alanine substituted
   24 ATP + 24 D-Alanine + Anteisoheptadecanoyllipoteichoic acid (n=24), linked, unsubstituted -> 24 PPi + 24 AMP + 48 H+ + Anteisoheptadecanoyllipoteichoic acid (n=24), linked, D-alanine substituted  (cytosol)
   Genes: 47715__SBML_DOTcSBML_DOT__peg_._992

280. anteisoheptadecanoyl-lipoteichoic acid synthesis (n=24), linked, N-acetylglucosamine substituted, EC 2.7.8.-
   24 UDP-N-acetylglucosamine + Anteisoheptadecanoyllipoteichoic acid (n=24), linked, unsubstituted -> 24 UDP + Anteisoheptadecanoyllipoteichoic acid (n=24), linked, N-acetyl-D-glucosamine  (cytosol)

281. 2-octaprenyl-6-methoxyphenol hydroxylase
   O2 + 2-Octaprenyl-6-methoxyphenol -> H2O + 2-Octaprenyl-6-methoxy-1,4-benzoquinone  (cytosol)

282. CDP-glycerol:poly(glycerophosphate) glycerophosphotransferase, EC 2.7.8.12
   45 CDPglycerol + N-Acetyl-beta-D-mannosaminyl-1,4-N-acetyl-D- glucosaminyldiphosphoundecaprenol -> 45 CMP + 45 H+ + Prenol-45n teichoic acid  (cytosol)

283. Poly(glycerol-phosphate) alpha-glucosyltransferase, EC 2.4.1.52
   45 UDP-glucose + Prenol-45n teichoic acid <-> 45 UDP + Prenol-45n teichoic acid-glucose substituted  (cytosol)
   Genes: 47715__SBML_DOTcSBML_DOT__peg_._256 or 47715__SBML_DOTcSBML_DOT__peg_._257 or 47715__SBML_DOTcSBML_DOT__peg_._2617 or 47715__SBML_DOTcSBML_DOT__peg_._2619 or 47715__SBML_DOTcSBML_DOT__peg_._3017 or 47715__SBML_DOTcSBML_DOT__peg_._3018

284. D-alanine-poly(phosphoribitol) ligase, EC 6.1.1.13
   45 ATP + 45 D-Alanine + Prenol-45n teichoic acid -> 45 PPi + 45 AMP + 90 H+ + Prenol-45n teichoic acid-alanine substituted  (cytosol)
   Genes: 47715__SBML_DOTcSBML_DOT__peg_._989 and 47715__SBML_DOTcSBML_DOT__peg_._990 and 47715__SBML_DOTcSBML_DOT__peg_._992

285. isoheptadecanoyl-UDP-glucosyltransferase (monoglucosyl)
   UDP-glucose + 1,2-Diisoheptadecanoyl-sn-glycerol -> UDP + Monoglucosyl-1,2 diisoheptadecanoylglycerol  (cytosol)

286. isoheptadecanoyl-UDP-glucosyltransferase (diglucosyl)
   UDP-glucose + Monoglucosyl-1,2 diisoheptadecanoylglycerol -> UDP + Diglucosyl-1,2 diisoheptadecanoylglycerol  (cytosol)

287. isoheptadecanoyl-lipoteichoic acid synthesis (n=24), linked, unsubstituted, EC 2.7.8.12
   24 CDPglycerol + Diglucosyl-1,2 diisoheptadecanoylglycerol -> 24 CMP + 24 H+ + Isoheptadecanoyllipoteichoic acid (n=24), linked, unsubstituted  (cytosol)

288. isoheptadecanoyl-lipoteichoic acid synthesis (n=24), linked, glucose substituted, EC 2.4.1.52
   24 UDP-glucose + Isoheptadecanoyllipoteichoic acid (n=24), linked, unsubstituted <-> 24 UDP + Isoheptadecanoyllipoteichoic acid (n=24), linked, glucose substituted  (cytosol)
   Genes: 47715__SBML_DOTcSBML_DOT__peg_._256 or 47715__SBML_DOTcSBML_DOT__peg_._257 or 47715__SBML_DOTcSBML_DOT__peg_._2617 or 47715__SBML_DOTcSBML_DOT__peg_._2619 or 47715__SBML_DOTcSBML_DOT__peg_._3017 or 47715__SBML_DOTcSBML_DOT__peg_._3018

289. isoheptadecanoyl-lipoteichoic acid synthesis (n=24), unlinked, D-alanine substituted
   24 ATP + 24 D-Alanine + Isoheptadecanoyllipoteichoic acid (n=24), linked, unsubstituted -> 24 PPi + 24 AMP + 48 H+ + Isoheptadecanoyllipoteichoic acid (n=24), linked, D-alanine substituted  (cytosol)
   Genes: 47715__SBML_DOTcSBML_DOT__peg_._992

290. isoheptadecanoyl-lipoteichoic acid synthesis (n=24), linked, N-acetylglucosamine substituted, EC 2.7.8.-
   24 UDP-N-acetylglucosamine + Isoheptadecanoyllipoteichoic acid (n=24), linked, unsubstituted -> 24 UDP + Isoheptadecanoyllipoteichoic acid (n=24), linked, N-acetyl-D-glucosamine  (cytosol)

291. Methyltransferase, EC 2.1.1.-
   S-Adenosyl-L-methionine + Tetrahydropteroyltri-L-glutamate -> S-Adenosyl-homocysteine + H+ + 5-Methyltetrahydropteroyltri-L-glutamate  (cytosol)
   Genes: 47715__SBML_DOTcSBML_DOT__peg_._1707

292. S-adenosylmethione:2-demthylmenaquinone methyltransferase (menaquinone 7)
   S-Adenosyl-homocysteine + H+ + Menaquinone 7 -> S-Adenosyl-L-methionine + 2dmmq7  (cytosol)

293. 1,4-dihydroxy-2-naphthoate octaprenyltransferase
   NADH + CO2 + PPi + H+ + 2dmmq7 -> NAD + 1-4-Dihydroxy-2-naphthoate + all-trans-Heptaprenyl diphosphate  (cytosol)

294. biotin-carboxyl-carrier-protein:carbon-dioxide ligase (ADP-forming), EC 6.3.4.14
   ATP + H2CO3 + Holo-[carboxylase] <-> ADP + Phosphate + H+ + Carboxybiotin-carboxyl-carrier protein  (cytosol)
   Genes: 47715__SBML_DOTcSBML_DOT__peg_._90 and 47715__SBML_DOTcSBML_DOT__peg_._92

295. Acetyl-CoA:carbon-dioxide ligase (ADP-forming), EC 6.4.1.2
   Acetyl-CoA + Carboxybiotin-carboxyl-carrier protein -> Malonyl-CoA + Holo-[carboxylase]  (cytosol)
   Genes: 47715__SBML_DOTcSBML_DOT__peg_._88 and 47715__SBML_DOTcSBML_DOT__peg_._89

296. glycogen synthase (ADPGlc), EC 2.4.1.21
   ADPglucose + glycogen(n-1) <-> ADP + Glycogen  (cytosol)
   Genes: 47715__SBML_DOTcSBML_DOT__peg_._2482

297. 1,4-alpha-glucan-branching enzyme
   Phosphate + Glycogen <-> Glucose-1-phosphate + glycogen(n-1)  (cytosol)
   Genes: 47715__SBML_DOTcSBML_DOT__peg_._2483